A KEGG organism pathway
Organism: Nostoc sp. PCC 7524 (Prokaryotes > Bacteria > Cyanobacteriota > Nostoc)
Projected from a reference pathway through KEGG orthologs, so not all of it need apply to this organism.

Reactions
- Succinate + Quinone => Fumarate + Hydroquinone. Quinone + Succinate <=> Hydroquinone + Fumarate (R02164, EC 1.3.5.1). Catalysed by succinate dehydrogenase flavoprotein subunit: Nos7524_5526; succinate dehydrogenase iron-sulfur subunit: Nos7524_3664; succinate dehydrogenase cytochrome b subunit: Nos7524_5026.
- Ubiquinone + NADH + H+ => Ubiquinol + NAD+. Ubiquinone + NADH + H+ + 4 H+ <=> Ubiquinol + NAD+ + 4 H+ (R11945, EC 7.1.1.2). Catalysed by NAD(P)H-quinone oxidoreductase subunit 1: Nos7524_3720; NAD(P)H-quinone oxidoreductase subunit 2: Nos7524_3063; NAD(P)H-quinone oxidoreductase subunit 3: Nos7524_3562; NAD(P)H-quinone oxidoreductase subunit 4: Nos7524_0070, Nos7524_0820, Nos7524_2125, Nos7524_5042, Nos7524_5263; NAD(P)H-quinone oxidoreductase subunit 4L: Nos7524_3717; NAD(P)H-quinone oxidoreductase subunit 5: Nos7524_0815, Nos7524_2124, Nos7524_5041; NAD(P)H-quinone oxidoreductase subunit 6: Nos7524_3718; NAD(P)H-quinone oxidoreductase subunit H: Nos7524_0665; NAD(P)H-quinone oxidoreductase subunit I: Nos7524_3719, Nos7524_5530; NAD(P)H-quinone oxidoreductase subunit J: Nos7524_3560; NAD(P)H-quinone oxidoreductase subunit K: Nos7524_3472, Nos7524_3561; NAD(P)H-quinone oxidoreductase subunit L: Nos7524_1514; NAD(P)H-quinone oxidoreductase subunit M: Nos7524_4330; NAD(P)H-quinone oxidoreductase subunit N: Nos7524_4926; bidirectional [NiFe] hydrogenase diaphorase subunit: Nos7524_1726; bidirectional [NiFe] hydrogenase diaphorase subunit: Nos7524_1727; bidirectional [NiFe] hydrogenase diaphorase subunit: Nos7524_1728.

Other genes on the map
- Nos7524_1171: NADH dehydrogenase, FAD-containing subunit [K03885; EC 1.6.5.9]
- Nos7524_3996: NADH dehydrogenase, FAD-containing subunit [K03885; EC 1.6.5.9]
- Nos7524_3997: NADH dehydrogenase, FAD-containing subunit [K03885; EC 1.6.5.9]
- Nos7524_3667: protoheme IX farnesyltransferase [K02257; EC 2.5.1.141]
- Nos7524_3671: heme/copper-type cytochrome/quinol oxidase, subunit 3 [K02276; EC 7.1.1.9]
- Nos7524_3780: heme/copper-type cytochrome/quinol oxidase, subunit 3 [K02276; EC 7.1.1.9]
- Nos7524_4666: heme/copper-type cytochrome/quinol oxidase, subunit 3 [K02276; EC 7.1.1.9]
- Nos7524_3670: cytochrome c oxidase, subunit I [K02274; EC 7.1.1.9]
- Nos7524_3779: cytochrome c oxidase, subunit I [K02274; EC 7.1.1.9]
- Nos7524_4667: cytochrome c oxidase, subunit I [K02274; EC 7.1.1.9]
- Nos7524_3669: heme/copper-type cytochrome/quinol oxidases, subunit 2 [K02275; EC 7.1.1.9]
- Nos7524_3778: heme/copper-type cytochrome/quinol oxidases, subunit 2 [K02275; EC 7.1.1.9]
- Nos7524_4668: heme/copper-type cytochrome/quinol oxidases, subunit 2 [K02275; EC 7.1.1.9]
- Nos7524_3668: uncharacterized protein required for cytochrome oxidase assembly [K02259; EC 1.17.99.9]
- Nos7524_3691: cytochrome bd-type quinol oxidase, subunit 1 [K00425; EC 7.1.1.7]
- Nos7524_3690: cytochrome d oxidase cyd, subunit II [K00426; EC 7.1.1.7]
- Nos7524_5314: proton translocating ATP synthase, F1 alpha subunit [K02111; EC 7.1.2.2, 7.2.2.1]
- Nos7524_5166: ATP synthase, F1 beta subunit [K02112; EC 7.1.2.2, 7.2.2.1]
- Nos7524_5313: ATP synthase, F1 gamma subunit [K02115]
- Nos7524_5315: ATP synthase, F1 delta subunit [K02113]
- Nos7524_5165: ATP synthase, F1 epsilon subunit [K02114]
- Nos7524_5319: F0F1-type ATP synthase, alpha subunit [K02108]
- Nos7524_5316: F0F1-type ATP synthase, beta subunit [K02109]
- Nos7524_5317: F0F1-type ATP synthase, beta subunit [K02109]
- Nos7524_5318: ATP synthase, F0 subunit c [K02110]
- Nos7524_4887: inorganic pyrophosphatase [K01507; EC 3.6.1.1]
- Nos7524_4103: polyphosphate kinase 1 [K00937; EC 2.7.4.1]

The pathway described above: Oxidative phosphorylation - Nostoc sp. PCC 7524
KEGG pathway nop00190
Class: Metabolism > Energy metabolism

Modules complete in this genome
- NAD(P)H:quinone oxidoreductase, chloroplasts and cyanobacteria (M00145)
- Cytochrome c oxidase, prokaryotes (M00155)
- F-type ATPase, prokaryotes and chloroplasts (M00157)
